A KEGG organism pathway
Organism: Saccharolobus solfataricus SULA (Prokaryotes > Archaea > Thermoproteota > Saccharolobus)
Derived from the reference map by orthology, which does not show that the pathway is active here.

Genes:
* SULA_0798: glycoside hydrolase family 1 protein [K01190; EC 3.2.1.23]
* SULA_0785: alpha-mannosidase [K01191; EC 3.2.1.24]
* SULA_0837: alpha-L-fucosidase [K01206; EC 3.2.1.51]

This pathway is Other glycan degradation - Saccharolobus solfataricus SULA.
KEGG pathway ssoa00511
Class: Metabolism > Glycan biosynthesis and metabolism
